Organism: Homo sapiens
Category: Metabolite Pathway / Metabolic

Reactions
1. NADH + Dihydroxyacetone phosphate + Hydrogen Ion => NAD + Glycerol 3-phosphate; catalysed by Glycerol-3-phosphate dehydrogenase [NAD(+)], cytoplasmic (GPD1)
2. Stearoyl-CoA + Glycerol 3-phosphate => Coenzyme A + LPA(18:0/0:0); catalysed by Glycerol-3-phosphate acyltransferase 1, mitochondrial (GPAM)
3. Eicosapentaenoyl-CoA + LPA(18:0/0:0) => Coenzyme A + PA(18:0/20:5(5Z,8Z,11Z,14Z,17Z)); catalysed by 1-acyl-sn-glycerol-3-phosphate acyltransferase alpha (AGPAT1)
4. Water + PA(18:0/20:5(5Z,8Z,11Z,14Z,17Z)) => DG(18:0/20:5(5Z,8Z,11Z,14Z,17Z)/0:0) + Phosphate; catalysed by Phosphatidate phosphatase LPIN1 (LPIN1)
5. DG(18:0/20:5(5Z,8Z,11Z,14Z,17Z)/0:0) + Eicosatetraenoyl-CoA => Coenzyme A + TG(18:0/20:5(5Z,8Z,11Z,14Z,17Z)/20:4(8Z,11Z,14Z,17Z)); catalysed by Diacylglycerol O-acyltransferase 1 (DGAT1)

Linked pathways
Glycolysis via Dihydroxyacetone phosphate

Proteins
Glycerol-3-phosphate acyltransferase 1, mitochondrial (GPAM, Q9HCL2); Glycerol-3-phosphate dehydrogenase [NAD(+)], cytoplasmic (GPD1, P21695); 1-acyl-sn-glycerol-3-phosphate acyltransferase alpha (AGPAT1, Q99943); Diacylglycerol O-acyltransferase 1 (DGAT1, O75907); Phosphatidate phosphatase LPIN1 (LPIN1, Q14693)

Metabolites
Coenzyme A; DG(18:0/20:5(5Z,8Z,11Z,14Z,17Z)/0:0); Dihydroxyacetone phosphate; Eicosapentaenoyl-CoA; Eicosatetraenoyl-CoA; Glycerol 3-phosphate; Hydrogen Ion; LPA(18:0/0:0); NAD; NADH; PA(18:0/20:5(5Z,8Z,11Z,14Z,17Z)); Phosphate; Stearoyl-CoA; TG(18:0/20:5(5Z,8Z,11Z,14Z,17Z)/20:4(8Z,11Z,14Z,17Z)); Water

Description
A triglyceride (TG, triacylglycerol, TAG, or triacylglyceride) is an ester derived from glycerol and three fatty acids. Triglycerides are the main constituents of body fat in humans and other animals, as well as vegetable fat. They are also present in the blood to enable the bidirectional transference of adipose fat and blood glucose from the liver, and are a major component of human skin oils. (Wikipedia) De novo biosynthesis of triglycerides is also known as the phosphatidic acid pathway, and it is mainly associated with the liver and adipose tissue. All membrane-localized enzymes are coloured dark green in the image. First, dihydroxyacetone phosphate (or glycerone phosphate) from glycolysis is used by the cytosolic enzyme glycerol-3-phosphate dehydrogenase [NAD(+)] to synthesize sn-glycerol 3-phosphate. Second, the mitochondrial outer membrane enzyme glycerol-3-phosphate acyltransferase esterifies an acyl-group to the sn-1 position of sn-glycerol 3-phosphate to form 1-acyl-sn-glycerol 3-phosphate (lysophosphatidic acid or LPA). The next three steps are localized to the endoplasmic reticulum membrane. The enzyme 1-acyl-sn-glycerol-3-phosphate acyltransferase converts LPA into phosphatidic acid (1,2-diacyl-sn-glycerol 3-phosphate) by esterifying an acyl-group to the sn-2 position of the glycerol backbone. Next, magnesium-dependent phosphatidate phosphatase catalyzes the conversion of phosphatidic acid into diacylglycerol. Last, the enzyme diacylglycerol O-acyltransferase synthesizes triacylglycerol from diacylglycerol and a fatty acyl-CoA.

References
PMID 18238778, PMID 21873652, PMID 16214399, PMID 8944226, PMID 24549054, PMID 7772607, PMID 14702039, PMID 17974005

Pathway: De Novo Triacylglycerol Biosynthesis TG(18:0/20:5(5Z,8Z,11Z,14Z,17Z)/20:4(8Z,11Z,14Z,17Z)) (SMP0018811, PW019686)